Pathway: Biosynthesis of various plant secondary metabolites - Bacillus amyloliquefaciens IT-45
KEGG pathway bami00999
Organism: Bacillus amyloliquefaciens IT-45 (Prokaryotes > Bacteria > Bacilli > Bacillus)
Projected from a reference pathway through KEGG orthologs, so not all of it need apply to this organism.
Class: Metabolism > Biosynthesis of other secondary metabolites

Reactions
* L-Methionine => S-Adenosyl-L-methionine. Orthophosphate + Diphosphate + S-Adenosyl-L-methionine <=> ATP + L-Methionine + H2O (R00177, EC 2.5.1.6). Catalysed by S-adenosylmethionine synthetase: KSO_005290.
* 3-Dehydroshikimate => 3,5-Dehydroshikimate. 3-Dehydroshikimate + NADP+ <=> 3,5-Dehydroshikimate + NADPH + H+ (R12885, EC 1.1.1.25). Catalysed by shikimate dehydrogenase: aroE (KSO_007405).
